One subsystem of AGORA2 Escherichia coli DEC6C, a genome-scale metabolic model of Escherichia coli DEC6C, version 2.01: 23 reactions and 19 genes.

1. Carbamoyl-Phosphate Synthase (Glutamine-Hydrolysing), EC 6.3.5.5
   2 ATP + L-glutamine + H2O + Bicarbonate => 2 ADP + Carbamoyl phosphate + L-glutamate + 2 H+ + phosphate  (cytosol)
   Genes: 868162.3.5301_4.peg or 868162.3.5302_1.peg

2. aspartate carbamoyltransferase, EC 2.1.3.2
   L-aspartate + Carbamoyl phosphate => N-Carbamoyl-L-aspartate + H+ + phosphate  (cytosol)
   Genes: 868162.3.5087_5.peg

3. Dihydroorotase, EC 3.5.2.3
   (S)-dihydroorotate + H2O <=> N-Carbamoyl-L-aspartate + H+  (cytosol)
   Genes: 868162.3.1347_6.peg

4. CTP Synthase (Glutamine), EC 6.3.4.2
   ATP + L-glutamine + H2O + UTP => ADP + CTP + L-glutamate + 2 H+ + phosphate  (cytosol)
   Genes: 868162.3.3474_19.peg

5. dihydoorotic acid dehydrogenase (quinone8), EC 1.3.5.2
   (S)-dihydroorotate + Ubiquinone-8 => Orotate + Ubiquinol-8  (cytosol)
   Genes: 868162.3.1194_12.peg

6. Orotidine-5-phosphate pyrophosphate phosphoribosyltransferase, EC 2.4.2.10
   Orotate + 5-Phospho-alpha-D-ribose 1-diphosphate => Orotidine 5-phosphate + Diphosphate  (cytosol)
   Genes: 868162.3.4432_13.peg

7. Orotidine-5-Phosphate Decarboxylase, EC 4.1.1.23
   H+ + Orotidine 5-phosphate => CO2 + UMP  (cytosol)
   Genes: 868162.3.1578_14.peg

8. dihydroorotic acid (menaquinone-8), EC 1.3.5.2
   (S)-dihydroorotate + Menaquinone 8 => Menaquinol 8 + Orotate  (cytosol)
   Genes: 868162.3.1194_12.peg

9. Uridine Kinase (ATP:Uridine), EC 2.7.1.213, 2.7.1.48
   ATP + Uridine => ADP + H+ + UMP  (cytosol)
   Genes: ECDEC6C_RS13700 or WP_001295424.1 or (WP_000808392.1 or ECDEC6C_RS17540)

10. cytidine kinase (dCTP:Cytidine), EC 2.7.1.48
   Cytidine + dCTP => CMP + dCDP + H+  (cytosol)
   Genes: ECDEC6C_RS13700 or (ECDEC6C_RS17540 or WP_000808392.1)

11. cytidine kinase (dUTP:Cytidine), EC 2.7.1.48
   Cytidine + dUTP => CMP + dUDP + H+  (cytosol)
   Genes: ECDEC6C_RS13700 or (ECDEC6C_RS17540 or WP_000808392.1)

12. cytidine kinase (dATP:Cytidine), EC 2.7.1.48
   Cytidine + dATP => CMP + dADP + H+  (cytosol)
   Genes: ECDEC6C_RS13700 or (WP_000808392.1 or ECDEC6C_RS17540)

13. cytidine kinase (dGTP:Cytidine), EC 2.7.1.48
   Cytidine + dGTP => CMP + dGDP + H+  (cytosol)
   Genes: ECDEC6C_RS13700 or (WP_000808392.1 or ECDEC6C_RS17540)

14. cytidine kinase (dTTP:Cytidine), EC 2.7.1.48
   Cytidine + dTTP => CMP + dTDP + H+  (cytosol)
   Genes: ECDEC6C_RS13700 or (WP_000808392.1 or ECDEC6C_RS17540)

15. uridine kinase (GTP:Uridine), EC 2.7.1.48
   GTP + Uridine => GDP + H+ + UMP  (cytosol)
   Genes: ECDEC6C_RS13700 or WP_001295424.1 or (WP_000808392.1 or ECDEC6C_RS17540)

16. uridine kinase (ITP:Uridine), EC 2.7.1.48
   ITP(3-) + Uridine => H+ + IDP(3-) + UMP  (cytosol)
   Genes: ECDEC6C_RS13700 or WP_001295424.1 or (WP_000808392.1 or ECDEC6C_RS17540)

17. uridine kinase (UTP:Uridine), EC 2.7.1.48
   Uridine + UTP => H+ + UDP + UMP  (cytosol)
   Genes: ECDEC6C_RS13700 or (WP_000808392.1 or ECDEC6C_RS17540)

18. uridine kinase (dCTP:Uridine), EC 2.7.1.48
   dCTP + Uridine => dCDP + H+ + UMP  (cytosol)
   Genes: ECDEC6C_RS13700 or (WP_000808392.1 or ECDEC6C_RS17540)

19. uridine kinase (dUTP:Uridine), EC 2.7.1.48
   dUTP + Uridine => dUDP + H+ + UMP  (cytosol)
   Genes: ECDEC6C_RS13700 or (WP_000808392.1 or ECDEC6C_RS17540)

20. uridine kinase (dATP:Uridine), EC 2.7.1.48
   dATP + Uridine => dADP + H+ + UMP  (cytosol)
   Genes: ECDEC6C_RS13700 or (WP_000808392.1 or ECDEC6C_RS17540)

21. uridine kinase (dGTP:Uridine), EC 2.7.1.48
   dGTP + Uridine => dGDP + H+ + UMP  (cytosol)
   Genes: ECDEC6C_RS13700 or (WP_000808392.1 or ECDEC6C_RS17540)

22. uridine kinase (dTTP:Uridine), EC 2.7.1.48
   dTTP + Uridine => dTDP + H+ + UMP  (cytosol)
   Genes: ECDEC6C_RS13700 or (WP_000808392.1 or ECDEC6C_RS17540)

23. yUMP synthetase, EC 4.2.1.70
   alpha-D-Ribose 5-phosphate + uracil <=> H2O + Pseudouridine 5-phosphate  (cytosol)
   Genes: (ECDEC6C_RS15050 and ECDEC6C_RS19510) or (ECDEC6C_RS07260 and ECDEC6C_RS07880 and ECDEC6C_RS01205 and ECDEC6C_RS14320 and ECDEC6C_RS06945 and unknown gene)

Genes: 868162.3.5087_5.peg, 868162.3.5301_4.peg, 868162.3.5302_1.peg, 868162.3.3474_19.peg, 868162.3.1194_12.peg, 868162.3.1347_6.peg, 868162.3.1578_14.peg, 868162.3.4432_13.peg, ECDEC6C_RS13700, WP_001295424.1, WP_000808392.1, ECDEC6C_RS17540, ECDEC6C_RS15050, ECDEC6C_RS19510, ECDEC6C_RS07260, ECDEC6C_RS07880, ECDEC6C_RS01205, ECDEC6C_RS14320, ECDEC6C_RS06945

Subsystem: Pyrimidine synthesis